Pathway: Sulfur cycle - Ahrensia marina
KEGG pathway amax01320
Organism: Ahrensia marina (Prokaryotes > Bacteria > Alphaproteobacteria > Ahrensia)
Projected from a reference pathway through KEGG orthologs, so not all of it need apply to this organism.
Class: Pathway map

## Reactions
  Sulfate => Adenylyl sulfate. ATP + Sulfate <=> Diphosphate + Adenylyl sulfate (R00529, EC 2.7.7.4). Catalysed by sulfate adenylyltransferase subunit 1: cysN (ABWH92_16310); sulfate adenylyltransferase subunit 2: cysD (ABWH92_16305).
  3'-Phosphoadenylyl sulfate => Sulfite. Thioredoxin + 3'-Phosphoadenylyl sulfate <=> Thioredoxin disulfide + Sulfite + Adenosine 3',5'-bisphosphate (R02021, EC 1.8.4.8). Catalysed by phosphoadenosine phosphosulfate reductase: ABWH92_16300.
  Sulfite => Hydrogen sulfide. Hydrogen sulfide + 3 NADP+ + 3 H2O <=> Sulfite + 3 NADPH + 3 H+ (R00858, EC 1.8.1.2). Catalysed by sulfite reductase (NADPH) hemoprotein beta-component: ABWH92_16280.
  Hydrogen sulfide => L-Cysteine. O-Acetyl-L-serine + Hydrogen sulfide <=> L-Cysteine + Acetate (R00897, EC 2.5.1.47). Catalysed by cysteine synthase: cysK (ABWH92_03385), ABWH92_08875.

## Modules complete in this genome
  Cysteine biosynthesis, serine => cysteine (M00021)
